Reactions with no subsystem in an organism or community that the file does not name (part 1 of 2)
Subsystem of PlantCoreMetabolism v1.3.0 (cropsinsilico/tissue-specific-FBA-models), a genome-scale metabolic model of an organism or community that the file does not name. It holds 392 reactions and 213 genes.

1. H2O_xc
   H2O [peroxisome] <=> H2O [cytoplasm]

2. L-ASCORBATE-PEROXIDASE-RXN:L-ascorbate peroxidase (L_ASCORBATE_PEROXIDASE_RXN_m), EC 1.11.1.11
   HYDROGEN-PEROXIDE + L-Ascorbate => L-DEHYDRO-ASCORBATE + 2 H2O  (mitochondrion)
   Genes: Glyma.U021900 or Glyma.12G073100

3. Starch_biomass
   STARCH [plastid] => Starch [biomass]

4. AraCoreBiomass (AraCore_Biomass_tx)
   0.237379 pPHE + 0.771152 FattyAcid + 0.263721 sCIT + 0.206566 pTHR + 0.352527 Glycerol + 0.317162 sGLU + 0.248709 pARG + 0.0787758 pHIS + 1.8 K + 0.00569181 sFUM + 0.244231 pASP + 0.256442 pLYS + 0.455158 sALA + 0.348854 sGLN + 0.58 Mg + 5.24035 Cellulose + 0.29439 pGLN + 0.066457 sSUC + 0.108684 pMET + 1.13494 Xylan + 0.429659 sMAL + 0.140571 sSUCROSE + 0.164931 pILE + 0.737378 Starch + 0.165404 pTYR + 0.88 Ca + 0.359404 pLEU + 0.206566 pGLY + 0.45611 pALA + 0.29439 pGLU + 0.364526 pSER + 0.0936481 sASP + 0.244231 pASN + 0.0963597 sGABA + 0.312042 pVAL =>  (biomass)

5. H_pc
   H+ [plastid] <=> H+ [cytoplasm]

6. H_mc
   H+ [cytoplasm] => H+ [mitochondrion]

7. 2-METHYL-3-HYDROXY-BUTYRYL-COA_mc (2_METHYL_3_HYDROXY_BUTYRYL_COA_mc)
   2-METHYL-3-HYDROXY-BUTYRYL-COA (2_METHYL_3_HYDROXY_BUTYRYL_COA_m) <=> 2-METHYL-3-HYDROXY-BUTYRYL-COA (2_METHYL_3_HYDROXY_BUTYRYL_COA_c)  (mitochondrion)

8. 2-METHYL-3-HYDROXY-BUTYRYL-COA_xc (2_METHYL_3_HYDROXY_BUTYRYL_COA_xc)
   2-METHYL-3-HYDROXY-BUTYRYL-COA (2_METHYL_3_HYDROXY_BUTYRYL_COA_x) <=> 2-METHYL-3-HYDROXY-BUTYRYL-COA (2_METHYL_3_HYDROXY_BUTYRYL_COA_c)  (mitochondrion)

9. 5_METHYL_THF_pc
   5-METHYL-THF [plastid] <=> 5-METHYL-THF [cytoplasm]

10. WATER_vc
   H2O [vacuole] <=> H2O [cytoplasm]

11. RXN-9652:3-oxoacyl-[acyl-carrier protein] synthase (RXN_9652_p), EC 2.3.1.41
   H+ + MALONYL-COA + Decanoyl_ACPs => CARBON-DIOXIDE + CO-A + 3 oxo dodecanoyl ACPs  (plastid)

12. CO2_pc
   CARBON-DIOXIDE [plastid] <=> CARBON-DIOXIDE [cytoplasm]

13. CO2_xc
   CARBON-DIOXIDE [peroxisome] <=> CARBON-DIOXIDE [cytoplasm]

14. CO2_ec
   CARBON-DIOXIDE [extracellular] <=> CARBON-DIOXIDE [cytoplasm]

15. CO2_mc
   CARBON-DIOXIDE [mitochondrion] <=> CARBON-DIOXIDE [cytoplasm]

16. RXN-9623: (RXN_9623_p)
   Fatty-Acids + 0.9 ATP + 3.45 H+ + CO-A + 0.1 aATP => AMP + Long-Chain-Acyl-CoAs + 0.55 PPi + 0.45 bPPI  (plastid)
   Genes: Glyma.01G225200 or Glyma.08G022400 or Glyma.12G047400 or Glyma.13G079900 or Glyma.03G221400 or Glyma.19G059400 or Glyma.05G087900 or Glyma.11G017900 or Glyma.10G092900 or Glyma.19G218300 or Glyma.14G149700 or Glyma.05G216600 or Glyma.06G112900 or Glyma.20G007900 or Glyma.20G060100 or Glyma.03G092900 or Glyma.13G010100 or Glyma.10G010800 or Glyma.02G010300 or Glyma.12G146300 or Glyma.07G161900 or Glyma.11G122500 or Glyma.07G116200 or Glyma.20G060300

17. INORGPYROPHOSPHAT-RXN:Inorganic pyrophosphatase (INORGPYROPHOSPHAT_RXN_p), EC 3.6.1.1
   H2O + 0.55 PPi + 0.45 bPPI => 0.55 H+ + 2 Pi  (plastid)
   Genes: Glyma.04G028800 or Glyma.17G108500 or Glyma.03G262000 or Glyma.07G011700 or Glyma.10G147500 or Glyma.15G023100 or Glyma.07G028500 or Glyma.07G001500 or Glyma.03G172700 or Glyma.08G194900 or Glyma.19G173600 or Glyma.08G225500 or Glyma.08G214300 or Glyma.13G060200 or Glyma.13G351600 or Glyma.U010400 or Glyma.15G061300 or Glyma.18G110900 or Glyma.08G029600 or Glyma.19G026600 or Glyma.07G048300 or Glyma.02G157000 or Glyma.07G011900 or Glyma.10G044700 or Glyma.18G135600 or Glyma.19G261100 or Glyma.07G011800 or Glyma.01G172400 or Glyma.16G017200 or Glyma.11G070800 or Glyma.13G351700 or Glyma.20G098300 or Glyma.13G253600 or Glyma.02G209900 or Glyma.05G042100 or Glyma.12G002600 or Glyma.11G141400 or Glyma.13G132400 or Glyma.08G195100 or Glyma.15G023000 or Glyma.13G162800 or Glyma.08G195000

18. plastidic HS diffusion (HS_pc)
   0.15 H+ [cytoplasm] + H2S [plastid] <=> 0.85 H2S [cytoplasm] + 0.15 bHS [cytoplasm]

19. Nitrate_ec
   2 H+ [extracellular] + Nitrate [extracellular] => Nitrate [cytoplasm] + 2 H+ [cytoplasm]

20. NITRATE_PROTON_rev_vc
   2 Nitrate [cytoplasm] + H+ [vacuole] => 2 Nitrate [vacuole] + H+ [cytoplasm]

21. NITRATE_vc
   Nitrate [vacuole] => Nitrate [cytoplasm]

22. RXN0-2301:NIL (RXN0_2301_m), EC 1.3.99.10
   ISOVALERYL-COA [mitochondrion] + UBIQUINONE [mitochondrion innermembrane interacting with cristal space] => UBIQUINOL [mitochondrion innermembrane interacting with cristal space] + 3-METHYL-CROTONYL-COA [mitochondrion]
   Genes: Glyma.U019900 or Glyma.12G071100

23. GLT_xc
   L-Glutamate [peroxisome] <=> L-Glutamate [cytoplasm]

24. sGLU_biomass
   L-Glutamate [cytoplasm] => sGLU [biomass]

25. PRO_GLU_mc
   L-Proline [mitochondrion] + L-Glutamate [cytoplasm] <=> L-Proline [cytoplasm] + L-Glutamate [mitochondrion]

26. L_ASPARTATE_GLU_mc
   L-ASPARTATE [mitochondrion] + L-Glutamate [cytoplasm] <=> L-ASPARTATE [cytoplasm] + L-Glutamate [mitochondrion]

27. CYSTEINE-AMINOTRANSFERASE-RXN (CYSTEINE_AMINOTRANSFERASE_RXN_m)
   0.08 H+ + 0.08 CYS + 0.92 L-Cysteine + 2-KETOGLUTARATE <=> 3-MERCAPTO-PYRUVATE + L-Glutamate  (mitochondrion)

28. MercaptoPyruvateSulfurtransferase_m
   3-MERCAPTO-PYRUVATE + 0.02 H+ + GSH => Pyruvate + 0.92 CPD-11281 + 0.05 CPD-11281 + 0.03 CPD-11281  (mitochondrion)

29. RXN-13161 (RXN_13161_m)
   0.05 CPD-11281 + OXYGEN-MOLECULE + 0.92 CPD-11281 + 0.03 CPD-11281 + H2O => 0.17 aSO3 + GSH + 1.85 H+ + 0.83 Sulfite  (mitochondrion)
   Genes: Glyma.15G245500 or Glyma.13G261400

30. PYRUVATE_PROTON_mc
   Pyruvate [mitochondrion] + H+ [mitochondrion] <=> Pyruvate [cytoplasm] + H+ [cytoplasm]

31. PYRUVATE_pc
   Pyruvate [plastid] <=> Pyruvate [cytoplasm]

32. GLN_GLU_mc
   L-Glutamine [mitochondrion] + L-Glutamate [cytoplasm] <=> L-Glutamate [mitochondrion] + L-Glutamine [cytoplasm]

33. Phloem output (Phloem_output_tx)
   0.0693069 beta-D-Glucose [cytoplasm] + 0.00041867 L-Methionine [cytoplasm] + 0.0060198 L-ASPARTATE [cytoplasm] + 0.00041867 L-Proline [cytoplasm] + 0.00570297 L-Phenylalanine [cytoplasm] + 0.000712871 Glycine [cytoplasm] + 0.00041867 L-Tyrosine [cytoplasm] + 0.00277228 L-Valine [cytoplasm] + 0.00174257 L-Isoleucine [cytoplasm] + 0.00150495 L-Asparagine [cytoplasm] + 0.0792079 FRU [cytoplasm] + 0.0240792 L-Glutamine [cytoplasm] + 0.00041867 L-Tryptophan [cytoplasm] + 0.732673 sSUCROSE [biomass] + 0.0124356 L-Glutamate [cytoplasm] + 0.00229703 4-AMINO-BUTYRATE [cytoplasm] + 0.00388119 L-ALPHA-ALANINE [cytoplasm] + 0.00041867 L-Histidine [cytoplasm] + 0.0039604 L-Serine [cytoplasm] + 0.960396 H+ [extracellular] + 0.00041867 L-Cysteine [cytoplasm] + 0.00041867 L-Arginine [cytoplasm] + 0.00689109 L-Threonine [cytoplasm] + 0.00221782 L-Lysine [cytoplasm] + 0.00205941 L-Leucine [cytoplasm] => 0.960396 H+ [cytoplasm]

34. GLN_GLU_pc
   L-Glutamine [plastid] + L-Glutamate [cytoplasm] <=> L-Glutamate [plastid] + L-Glutamine [cytoplasm]

35. sGLN_biomass
   L-Glutamine [cytoplasm] => sGLN [biomass]

36. GLN_PROTON_vc
   H+ [vacuole] + L-Glutamine [cytoplasm] => H+ [cytoplasm] + L-Glutamine [vacuole]

37. GLN_PROTON_rev_vc
   H+ [vacuole] + L-Glutamine [vacuole] => L-Glutamine [cytoplasm] + H+ [cytoplasm]

38. GLT_MAL_pc
   L-Glutamate [plastid] + L-Malate [cytoplasm] <=> L-Malate [plastid] + L-Glutamate [cytoplasm]

39. GLT_PROTON_vc
   H+ [vacuole] + L-Glutamate [cytoplasm] => L-Glutamate [vacuole] + H+ [cytoplasm]

40. GLT_PROTON_rev_vc
   H+ [vacuole] + L-Glutamate [vacuole] => L-Glutamate [cytoplasm] + H+ [cytoplasm]

41. OAA_MAL_pc
   L-Malate [cytoplasm] + OXALACETIC_ACID [plastid] <=> L-Malate [plastid] + OXALACETIC_ACID [cytoplasm]

42. 2KG_MAL_pc
   L-Malate [cytoplasm] + 2-KETOGLUTARATE [plastid] <=> 2-KETOGLUTARATE [cytoplasm] + L-Malate [plastid]

43. 2KG_OAA_mc
   2-KETOGLUTARATE [mitochondrion] + OXALACETIC_ACID [cytoplasm] <=> 2-KETOGLUTARATE [cytoplasm] + OXALACETIC_ACID [mitochondrion]

44. 1.5.1.8-RXN (1.5.1.8_RXN_c)
   2-KETOGLUTARATE + NADPH + H+ + L-Lysine => NADP + H2O + Saccharopine  (cytoplasm)
   Genes: Glyma.13G115500 or Glyma.17G044300

45. 1.5.1.9-RXN (1.5.1.9_RXN_c)
   NAD + H2O + Saccharopine => NADH + L-Glutamate + H+ + Allysine  (cytoplasm)
   Genes: Glyma.13G115500 or Glyma.17G044300

46. 2KG_SUC_mc
   Succinate [cytoplasm] + 2-KETOGLUTARATE [mitochondrion] <=> 2-KETOGLUTARATE [cytoplasm] + Succinate [mitochondrion]

47. 2KG_ISOCITRATE_mc
   THREO-DS-ISO-CITRATE [cytoplasm] + 2-KETOGLUTARATE [mitochondrion] + H+ [cytoplasm] <=> 2-KETOGLUTARATE [cytoplasm] + THREO-DS-ISO-CITRATE [mitochondrion] + H+ [mitochondrion]

48. 2KG_CIT_mc
   2-KETOGLUTARATE [mitochondrion] + Citrate [cytoplasm] + H+ [cytoplasm] <=> 2-KETOGLUTARATE [cytoplasm] + H+ [mitochondrion] + Citrate [mitochondrion]

49. 2KG_MAL_mc
   L-Malate [cytoplasm] + 2-KETOGLUTARATE [mitochondrion] <=> L-Malate [mitochondrion] + 2-KETOGLUTARATE [cytoplasm]

50. 2KG_ACONITATE_mc
   CIS-ACONITATE [cytoplasm] + 2-KETOGLUTARATE [mitochondrion] + H+ [cytoplasm] <=> 2-KETOGLUTARATE [cytoplasm] + H+ [mitochondrion] + CIS-ACONITATE [mitochondrion]

51. 2_KETOGLUTARATE_xc
   2-KETOGLUTARATE [peroxisome] <=> 2-KETOGLUTARATE [cytoplasm]

52. OAA_ACONITATE_mc
   CIS-ACONITATE [cytoplasm] + OXALACETIC_ACID [mitochondrion] + H+ [cytoplasm] <=> H+ [mitochondrion] + CIS-ACONITATE [mitochondrion] + OXALACETIC_ACID [cytoplasm]

53. CIT_ACONITATE_mc
   CIS-ACONITATE [cytoplasm] + Citrate [mitochondrion] <=> CIS-ACONITATE [mitochondrion] + Citrate [cytoplasm]

54. MAL_ACONITATE_mc
   L-Malate [mitochondrion] + H+ [cytoplasm] + CIS-ACONITATE [cytoplasm] <=> L-Malate [cytoplasm] + H+ [mitochondrion] + CIS-ACONITATE [mitochondrion]

55. SUC_ACONITATE_mc
   CIS-ACONITATE [cytoplasm] + Succinate [mitochondrion] + H+ [cytoplasm] <=> CIS-ACONITATE [mitochondrion] + Succinate [cytoplasm] + H+ [mitochondrion]

56. ISOCITRATE_ACONITATE_mc
   CIS-ACONITATE [cytoplasm] + THREO-DS-ISO-CITRATE [mitochondrion] <=> THREO-DS-ISO-CITRATE [cytoplasm] + CIS-ACONITATE [mitochondrion]

57. OAA_ISOCITRATE_mc
   THREO-DS-ISO-CITRATE [cytoplasm] + OXALACETIC_ACID [mitochondrion] + H+ [cytoplasm] <=> H+ [mitochondrion] + THREO-DS-ISO-CITRATE [mitochondrion] + OXALACETIC_ACID [cytoplasm]

58. OAA_Pi_mc
   OXALACETIC_ACID [mitochondrion] + 0.3 aPi [cytoplasm] + 0.7 Pi [cytoplasm] <=> Pi [mitochondrion] + 0.3 H+ [cytoplasm] + OXALACETIC_ACID [cytoplasm]

59. OAA_CIT_mc
   Citrate [cytoplasm] + OXALACETIC_ACID [mitochondrion] + H+ [cytoplasm] <=> H+ [mitochondrion] + Citrate [mitochondrion] + OXALACETIC_ACID [cytoplasm]

60. CIT_ISOCITRATE_mc
   THREO-DS-ISO-CITRATE [cytoplasm] + Citrate [mitochondrion] <=> THREO-DS-ISO-CITRATE [mitochondrion] + Citrate [cytoplasm]

61. sCIT_biomass
   Citrate [cytoplasm] => sCIT [biomass]

62. CIT_PROTON_vc
   0.5 H+ [vacuole] + Citrate [cytoplasm] => 0.5 Citrate [vacuole] + 0.5 aCIT [vacuole]

63. MAL CIT reverse vc (MAL_CIT_rev_vc)
   0.5 Citrate [vacuole] + 0.5 aCIT [vacuole] + 0.3 H+ [vacuole] + L-Malate [cytoplasm] => 0.3 aMAL [vacuole] + 0.5 H+ [cytoplasm] + 0.7 L-Malate [vacuole] + Citrate [cytoplasm]

64. CIT_xc
   Citrate [peroxisome] <=> Citrate [cytoplasm]

65. MAL_CIT_vc
   0.3 aMAL [vacuole] + Citrate [cytoplasm] + 0.7 L-Malate [vacuole] + 0.5 H+ [vacuole] => L-Malate [cytoplasm] + 0.5 Citrate [vacuole] + 0.5 aCIT [vacuole] + 0.3 H+ [cytoplasm]

66. CIT_PROTON_rev_vc
   0.5 Citrate [vacuole] + 0.5 aCIT [vacuole] + 2.5 H+ [vacuole] => 3 H+ [cytoplasm] + Citrate [cytoplasm]

67. SUC_CIT_mc
   Citrate [cytoplasm] + Succinate [mitochondrion] + H+ [cytoplasm] <=> H+ [mitochondrion] + Succinate [cytoplasm] + Citrate [mitochondrion]

68. MAL_CIT_mc
   L-Malate [mitochondrion] + Citrate [cytoplasm] + H+ [cytoplasm] <=> L-Malate [cytoplasm] + H+ [mitochondrion] + Citrate [mitochondrion]

69. MAL_Pi_mc
   0.7 Pi [cytoplasm] + L-Malate [mitochondrion] + 0.3 aPi [cytoplasm] <=> Pi [mitochondrion] + L-Malate [cytoplasm] + 0.3 H+ [cytoplasm]

70. MAL_ISOCITRATE_mc
   THREO-DS-ISO-CITRATE [cytoplasm] + L-Malate [mitochondrion] + H+ [cytoplasm] <=> H+ [mitochondrion] + L-Malate [cytoplasm] + THREO-DS-ISO-CITRATE [mitochondrion]

71. sMAL_biomass
   L-Malate [cytoplasm] => sMAL [biomass]

72. MAL_SUC_mc
   L-Malate [mitochondrion] + Succinate [cytoplasm] <=> L-Malate [cytoplasm] + Succinate [mitochondrion]

73. OAA_MAL_mc
   L-Malate [cytoplasm] + OXALACETIC_ACID [mitochondrion] <=> L-Malate [mitochondrion] + OXALACETIC_ACID [cytoplasm]

74. MAL_SO4_mc
   L-Malate [mitochondrion] + Sulfate [cytoplasm] <=> L-Malate [cytoplasm] + Sulfate [mitochondrion]

75. MAL_xc
   L-Malate [peroxisome] <=> L-Malate [cytoplasm]

76. MAL_PROTON_vc
   L-Malate [cytoplasm] + 0.3 H+ [vacuole] => 0.7 L-Malate [vacuole] + 0.3 aMAL [vacuole]

77. MAL_PROTON_rev_vc
   0.3 aMAL [vacuole] + 1.7 H+ [vacuole] + 0.7 L-Malate [vacuole] => L-Malate [cytoplasm] + 2 H+ [cytoplasm]

78. SUC_SO4_mc
   Sulfate [cytoplasm] + Succinate [mitochondrion] <=> Succinate [cytoplasm] + Sulfate [mitochondrion]

79. OAA_SUC_mc
   OXALACETIC_ACID [mitochondrion] + Succinate [cytoplasm] <=> Succinate [mitochondrion] + OXALACETIC_ACID [cytoplasm]

80. OAA_SO4_mc
   Sulfate [cytoplasm] + OXALACETIC_ACID [mitochondrion] <=> OXALACETIC_ACID [cytoplasm] + Sulfate [mitochondrion]

81. OAA_xc
   OXALACETIC_ACID [peroxisome] <=> OXALACETIC_ACID [cytoplasm]

82. SUC_ISOCITRATE_mc
   THREO-DS-ISO-CITRATE [cytoplasm] + Succinate [mitochondrion] + H+ [cytoplasm] <=> H+ [mitochondrion] + Succinate [cytoplasm] + THREO-DS-ISO-CITRATE [mitochondrion]

83. SUC_xc
   Succinate [peroxisome] <=> Succinate [cytoplasm]

84. SUC_Pi_mc
   0.7 Pi [cytoplasm] + Succinate [mitochondrion] + 0.3 aPi [cytoplasm] <=> Pi [mitochondrion] + Succinate [cytoplasm] + 0.3 H+ [cytoplasm]

85. SUC_FUM_mc
   Succinate [mitochondrion] + Fumarate [cytoplasm] <=> Succinate [cytoplasm] + Fumarate [mitochondrion]

86. sSUC_biomass
   Succinate [cytoplasm] => sSUC [biomass]

87. THREO_DS_ISO_CITRATE_xc
   THREO-DS-ISO-CITRATE [peroxisome] <=> THREO-DS-ISO-CITRATE [cytoplasm]

88. L_ASPARTATE_xc
   L-ASPARTATE [peroxisome] <=> L-ASPARTATE [cytoplasm]

89. sASP_biomass
   L-ASPARTATE [cytoplasm] => sASP [biomass]

90. L_ASPARTATE_pc
   L-ASPARTATE [plastid] <=> L-ASPARTATE [cytoplasm]

91. L_ASPARTATE_PROTON_vc
   H+ [vacuole] + L-ASPARTATE [cytoplasm] => L-ASPARTATE [vacuole] + H+ [cytoplasm]

92. L_ASPARTATE_PROTON_rev_vc
   L-ASPARTATE [vacuole] + H+ [vacuole] => L-ASPARTATE [cytoplasm] + H+ [cytoplasm]

93. PRO_PROTON_vc
   L-Proline [cytoplasm] + H+ [vacuole] => H+ [cytoplasm] + L-Proline [vacuole]

94. PRO_PROTON_rev_vc
   H+ [vacuole] + L-Proline [vacuole] => L-Proline [cytoplasm] + H+ [cytoplasm]

95. PRO_mc
   L-Proline [mitochondrion] <=> L-Proline [cytoplasm]

96. sPRO_biomass
   L-Proline [cytoplasm] => sPRO [biomass]

97. 2K-ADIPATE_mc (2K_ADIPATE_mc)
   2K-ADIPATE [mitochondrion] <=> 2K-ADIPATE [cytoplasm]

98. MALTODEXGLUCOSID-RXN:NIL (MALTODEXGLUCOSID_RXN_p), EC 3.2.1.20
   STARCH + H2O => beta-D-Glucose  (plastid)
   Genes: Glyma.08G103200 or Glyma.15G133700 or Glyma.09G028000 or Glyma.05G146500 or Glyma.03G127200 or Glyma.05G146400 or Glyma.04G123900 or Glyma.11G155700 or Glyma.15G133800 or Glyma.15G133600

99. GLC_pc
   beta-D-Glucose [plastid] <=> beta-D-Glucose [cytoplasm]

100. MALTODEG-RXN:NIL (MALTODEG_RXN_c)
   MALTOSE <=> beta-D-Glucose + Heteroglycans  (cytoplasm)
   Genes: Glyma.19G125800 or Glyma.03G121100

101. GLC_PROTON_rev_vc
   beta-D-Glucose [cytoplasm] + H+ [vacuole] => beta-D-Glucose [vacuole] + H+ [cytoplasm]

102. GLC_vc
   beta-D-Glucose [vacuole] => beta-D-Glucose [cytoplasm]

103. Biomass_stem_tx
   0.35247 sSUCROSE [biomass] + 2.86908 beta-D-Glucose [cytoplasm] =>

104. RXN0-5184:Phosphorylase (RXN0_5184_c), EC 2.4.1.1
   Heteroglycans + 0.3 aPi + 0.7 Pi <=> GLC-1-P + 0.3 H+  (cytoplasm)
   Genes: Glyma.20G026700 or Glyma.08G334000 or Glyma.13G235600 or Glyma.13G057800 or Glyma.19G028400 or Glyma.20G029800 or Glyma.18G067200

105. GLUTARYL-COA-DEHYDROG-RXN (GLUTARYL_COA_DEHYDROG_RXN_m)
   GLUTARYL-COA [mitochondrion] + UBIQUINONE [mitochondrion innermembrane interacting with cristal space] => UBIQUINOL [mitochondrion innermembrane interacting with cristal space] + GLUTACONYL-COA [mitochondrion]

106. GLUTACONYL_COA_mc
   CO-A [cytoplasm] + GLUTACONYL-COA [mitochondrion] <=> CO-A [mitochondrion] + GLUTACONYL-COA [cytoplasm]

107. 1.2.1.25-RXN (1.2.1.25_RXN_m)
   NAD + CO-A + 2-KETO-ISOVALERATE => CARBON-DIOXIDE + ISOBUTYRYL-COA + NADH  (mitochondrion)
   Genes: Glyma.18G148300 or Glyma.07G246000 or Glyma.06G120300 or Glyma.04G212100 or Glyma.04G243000 or Glyma.17G028000

108. ISOBUTYRYL-COA_mc (ISOBUTYRYL_COA_mc)
   ISOBUTYRYL-COA [mitochondrion] <=> ISOBUTYRYL-COA [cytoplasm]

109. ISOBUTYRYL-COA_xc (ISOBUTYRYL_COA_xc)
   ISOBUTYRYL-COA [peroxisome] <=> ISOBUTYRYL-COA [cytoplasm]

110. RXN-11213 (RXN_11213_m)
   CO-A + CH3-MALONATE-S-ALD + NAD + H2O => H+ + H2CO3 + PROPIONYL-COA + NADH  (mitochondrion)

111. PROPIONYL-COA_mc (PROPIONYL_COA_mc)
   PROPIONYL-COA [mitochondrion] <=> PROPIONYL-COA [cytoplasm]

112. PROPIONYL-COA_xc (PROPIONYL_COA_xc)
   PROPIONYL-COA [peroxisome] <=> PROPIONYL-COA [cytoplasm]

113. RXN-9958 (RXN_9958_NAD_m)
   MALONATE-S-ALD + CO-A + NAD => ACETYL-COA + CARBON-DIOXIDE + NADH  (mitochondrion)

114. GLUTACONYL_COA_xc
   CO-A [cytoplasm] + GLUTACONYL-COA [peroxisome] <=> CO-A [peroxisome] + GLUTACONYL-COA [cytoplasm]

115. Beta-Oxidation (Beta_Oxidation_x)
   Palmitate + 0.65 ATP + 8 CO-A + 7 H2O + 7 NAD + 0.35 aATP + 7 OXYGEN-MOLECULE => 7 NADH + 0.35 aPPI + 7 HYDROGEN-PEROXIDE + 0.65 PPi + 7 H+ + AMP + 8 ACETYL-COA  (peroxisome)

116. INORGPYROPHOSPHAT-RXN:Inorganic pyrophosphatase (INORGPYROPHOSPHAT_RXN_x), EC 3.6.1.1
   0.35 aPPI + H2O + 0.65 PPi => 0.6 aPi + 0.75 H+ + 1.4 Pi  (peroxisome)
   Genes: Glyma.04G028800 or Glyma.17G108500 or Glyma.03G262000 or Glyma.07G011700 or Glyma.10G147500 or Glyma.15G023100 or Glyma.07G028500 or Glyma.07G001500 or Glyma.03G172700 or Glyma.08G194900 or Glyma.19G173600 or Glyma.08G225500 or Glyma.08G214300 or Glyma.13G060200 or Glyma.13G351600 or Glyma.U010400 or Glyma.15G061300 or Glyma.18G110900 or Glyma.08G029600 or Glyma.19G026600 or Glyma.07G048300 or Glyma.02G157000 or Glyma.07G011900 or Glyma.10G044700 or Glyma.18G135600 or Glyma.19G261100 or Glyma.07G011800 or Glyma.01G172400 or Glyma.16G017200 or Glyma.11G070800 or Glyma.13G351700 or Glyma.20G098300 or Glyma.13G253600 or Glyma.02G209900 or Glyma.05G042100 or Glyma.12G002600 or Glyma.11G141400 or Glyma.13G132400 or Glyma.08G195100 or Glyma.15G023000 or Glyma.13G162800 or Glyma.08G195000

117. Pi_xc
   0.7 Pi [peroxisome] + 0.3 H+ [cytoplasm] + 0.3 aPi [peroxisome] <=> 0.3 aPi [cytoplasm] + 0.3 H+ [peroxisome] + 0.7 Pi [cytoplasm]

118. DHAP_Pi_pc
   0.7 Pi [cytoplasm] + DIHYDROXY-ACETONE-PHOSPHATE [plastid] + 0.3 aPi [cytoplasm] <=> DIHYDROXY-ACETONE-PHOSPHATE [cytoplasm] + Pi [plastid] + 0.3 H+ [cytoplasm]

119. DHAP_3PGA_pc
   DIHYDROXY-ACETONE-PHOSPHATE [plastid] + 3-Phosphoglycerate [cytoplasm] <=> DIHYDROXY-ACETONE-PHOSPHATE [cytoplasm] + 3-Phosphoglycerate [plastid]

120. GAP_3PGA_pc
   Glyceraldehyde3-phosphate [plastid] + 3-Phosphoglycerate [cytoplasm] <=> Glyceraldehyde3-phosphate [cytoplasm] + 3-Phosphoglycerate [plastid]

121. 3PGA_Pi_pc
   3-Phosphoglycerate [plastid] + 0.3 aPi [cytoplasm] + 0.7 Pi [cytoplasm] <=> 3-Phosphoglycerate [cytoplasm] + Pi [plastid] + 0.3 H+ [cytoplasm]

122. GAP_Pi_pc
   0.3 aPi [cytoplasm] + 0.7 Pi [cytoplasm] + Glyceraldehyde3-phosphate [plastid] <=> Glyceraldehyde3-phosphate [cytoplasm] + Pi [plastid] + 0.3 H+ [cytoplasm]

123. MANNPGUANYLTRANGDP_RXN_c
   0.3 aPi + GDP-MANNOSE + 0.7 Pi => 0.8 H+ + 0.5 GDP + MANNOSE-1P + 0.5 aGDP  (cytoplasm)
   Genes: Glyma.18G092900 or Glyma.14G021800 or Glyma.02G292800 or Glyma.08G319500 or Glyma.14G065900 or Glyma.02G250800

124. ATP_ADP_Pi_pc
   0.7 Pi [cytoplasm] + 0.9 ATP [plastid] + 0.1 aATP [plastid] + 0.3 aPi [cytoplasm] + 0.5 ADP [cytoplasm] + 0.1 H+ [plastid] + 0.5 aADP [cytoplasm] <=> Pi [plastid] + 0.65 ATP [cytoplasm] + 0.35 aATP [cytoplasm] + 0.45 H+ [cytoplasm] + 0.8 ADP [plastid] + 0.2 aADP [plastid]

125. ADP_pc
   0.2 aADP [plastid] + 0.5 H+ [cytoplasm] + 0.8 ADP [plastid] <=> 0.5 aADP [cytoplasm] + 0.2 H+ [plastid] + 0.5 ADP [cytoplasm]

126. ATP_ADP_mc
   0.1 H+ [mitochondrion] + 0.5 aADP [cytoplasm] + 0.1 aATP [mitochondrion] + 0.9 ATP [mitochondrion] + 0.5 ADP [cytoplasm] <=> 0.65 ATP [cytoplasm] + 0.15 H+ [cytoplasm] + 0.2 aADP [mitochondrion] + 0.8 ADP [mitochondrion] + 0.35 aATP [cytoplasm]

127. Mitochondrial_ATP_Synthase_m
   3 Pi [mitochondrion] + 2.4 ADP [mitochondrion] + 10 H+ [mitochondrial intermembrane space] + 0.6 aADP [mitochondrion] => 0.3 aATP [mitochondrion] + 2.7 ATP [mitochondrion] + 7.3 H+ [mitochondrion] + 3 H2O [mitochondrion]

128. RXN-11832 (RXN_11832_m)
   0.1 aATP + 0.9 ATP + 0.31 H+ + CMP => 0.8 ADP + 0.21 CDP + 0.79 CDP + 0.2 aADP  (mitochondrion)
   Genes: Glyma.07G121000 or Glyma.12G004200 or Glyma.03G102700 or Glyma.09G232300

129. ATP_AMP_mc
   0.1 aATP [mitochondrion] + 0.9 ATP [mitochondrion] + AMP [cytoplasm] + 0.35 H+ [cytoplasm] <=> 0.1 H+ [mitochondrion] + 0.35 aATP [cytoplasm] + 0.65 ATP [cytoplasm] + AMP [mitochondrion]

130. ATP_pc
   0.9 ATP [plastid] + 0.35 H+ [cytoplasm] + 0.1 aATP [plastid] <=> 0.35 aATP [cytoplasm] + 0.65 ATP [cytoplasm] + 0.1 H+ [plastid]

131. PROTONATP_rev_vc
   0.65 ATP [cytoplasm] + 0.35 aATP [cytoplasm] + H2O [cytoplasm] + 1.45 H+ [cytoplasm] => 0.3 aPi [cytoplasm] + 0.7 Pi [cytoplasm] + 2 H+ [vacuole] + 0.5 aADP [cytoplasm] + 0.5 ADP [cytoplasm]

132. Pi_PROTON_mc
   Pi [mitochondrion] + H+ [mitochondrion] <=> 0.7 Pi [cytoplasm] + 0.7 H+ [cytoplasm] + 0.3 aPi [cytoplasm]

133. X5P_Pi_pc
   XYLULOSE-5-PHOSPHATE [plastid] + 0.7 Pi [cytoplasm] + 0.3 aPi [cytoplasm] <=> XYLULOSE-5-PHOSPHATE [cytoplasm] + Pi [plastid] + 0.3 H+ [cytoplasm]

134. PEP_Pi_pc
   PHOSPHO-ENOL-PYRUVATE [plastid] + 0.3 aPi [cytoplasm] + 0.7 Pi [cytoplasm] <=> PHOSPHO-ENOL-PYRUVATE [cytoplasm] + Pi [plastid] + 0.3 H+ [cytoplasm]

135. G6P_Pi_pc
   0.7 Pi [cytoplasm] + GLC-6-P [plastid] + 0.3 aPi [cytoplasm] <=> Pi [plastid] + 0.3 H+ [cytoplasm] + GLC-6-P [cytoplasm]

136. RXN-12486 (RXN_12486_c)
   0.3 aPi + GDP-D-GLUCOSE + 0.7 Pi => GLC-1-P + 0.8 H+ + 0.5 GDP + 0.5 aGDP  (cytoplasm)

137. FattyAcid_biomass
   0.65 ATP [cytoplasm] + H2O [cytoplasm] + Palmitate [cytoplasm] + 0.35 aATP [cytoplasm] => FattyAcid [biomass] + 0.65 PPi [cytoplasm] + AMP [cytoplasm] + 0.35 aPPI [cytoplasm]

138. INORGPYROPHOSPHAT-RXN:Inorganic pyrophosphatase (INORGPYROPHOSPHAT_RXN_c), EC 3.6.1.1
   0.65 PPi + 0.35 aPPI + H2O => 0.6 aPi + 0.75 H+ + 1.4 Pi  (cytoplasm)
   Genes: Glyma.04G028800 or Glyma.17G108500 or Glyma.03G262000 or Glyma.07G011700 or Glyma.10G147500 or Glyma.15G023100 or Glyma.07G028500 or Glyma.07G001500 or Glyma.03G172700 or Glyma.08G194900 or Glyma.19G173600 or Glyma.08G225500 or Glyma.08G214300 or Glyma.13G060200 or Glyma.13G351600 or Glyma.U010400 or Glyma.15G061300 or Glyma.18G110900 or Glyma.08G029600 or Glyma.19G026600 or Glyma.07G048300 or Glyma.02G157000 or Glyma.07G011900 or Glyma.10G044700 or Glyma.18G135600 or Glyma.19G261100 or Glyma.07G011800 or Glyma.01G172400 or Glyma.16G017200 or Glyma.11G070800 or Glyma.13G351700 or Glyma.20G098300 or Glyma.13G253600 or Glyma.02G209900 or Glyma.05G042100 or Glyma.12G002600 or Glyma.11G141400 or Glyma.13G132400 or Glyma.08G195100 or Glyma.15G023000 or Glyma.13G162800 or Glyma.08G195000

139. PROTON_PPi_rev_vc
   0.65 PPi [cytoplasm] + 0.25 H+ [cytoplasm] + H2O [cytoplasm] + 0.35 aPPI [cytoplasm] => H+ [vacuole] + 0.6 aPi [cytoplasm] + 1.4 Pi [cytoplasm]

140. HEXOKINASE-RXN MANNOSE c (HEXOKINASE_RXN_MANNOSE_c)
   MANNOSE + 0.35 aATP + 0.65 ATP => 0.5 ADP + 0.5 aADP + 1.15 H+ + MANNOSE-6P  (cytoplasm)

141. MANNOSE-6-PHOSPHATE-6-REDUCTASE-RXN_c (MANNOSE_6_PHOSPHATE_6_REDUCTASE_RXN_c)
   NADPH + MANNOSE-6P + 3 H+ => NADP + MANNITOL_1P  (cytoplasm)
   Genes: Glyma.12G036700

142. MANNITOL-1-PHOSPHATASE-RXN_c (MANNITOL_1_PHOSPHATASE_RXN_c)
   MANNITOL_1P + H2O => 0.7 Pi + D-Mannitol + 0.3 aPi + 1.7 H+  (cytoplasm)

143. 1.1.1.255-RXN_c (1.1.1.255_RXN_c)
   NAD + D-Mannitol => MANNOSE + NADH + H+  (cytoplasm)

144. DTMPKI-RXN:Thymidylate kinase (DTMPKI_RXN_c), EC 2.7.4.9
   dTMP + 0.35 aATP + 0.65 ATP + 0.66 H+ => 0.51 dTDP + 0.5 ADP + 0.49 dTDP + 0.5 aADP  (cytoplasm)
   Genes: Glyma.13G277200

145. DTDPKIN-RXN:NIL (DTDPKIN_RXN_c), EC 2.7.4.6
   0.51 dTDP + 0.49 dTDP + 0.15 H+ + 0.65 ATP + 0.35 aATP => 0.51 dTTP + 0.49 dTTP + 0.5 ADP + 0.5 aADP  (cytoplasm)
   Genes: Glyma.07G115900 or Glyma.03G109500

146. Protein_Processing_c
   0.1071 aATP + 0.1989 ATP + 0.306 H2O => Protein processing cost + 0.2142 Pi + 0.153 aADP + 0.153 ADP + 0.0918 aPi + 0.1683 H+  (cytoplasm)

147. pTHR_biomass
   Protein processing cost [cytoplasm] + Protein tranlocation cost [cytoplasm] + H2O [cytoplasm] + Protein polymerisation cost [cytoplasm] + Charged THR tRNAs [cytoplasm] => 2 H+ [cytoplasm] + pTHR [biomass] + THR_tRNAs [cytoplasm]

148. Biomass_tx (Protein_biomass_tx)
   0.198098 pPHE + 0.167373 pHIS + 0.226147 pGLU + 0.341537 pLYS + 0.33684 pSER + 0.385554 pASP + 0.207132 pTYR + 0.142032 pMET + 0.00534007 pLEU + 0.158572 pVAL + 0.232604 pALA + 0.132549 pGLN + 0.145426 pILE + 0.144716 pASN + 0.236522 pTHR + 0.177173 pARG + 0.230941 pGLY => Protein_biomass  (biomass)

149. pGLU_biomass
   Protein processing cost [cytoplasm] + Protein tranlocation cost [cytoplasm] + H2O [cytoplasm] + Charged GLT tRNAs [cytoplasm] + Protein polymerisation cost [cytoplasm] => pGLU [biomass] + 2 H+ [cytoplasm] + GLT_tRNAs [cytoplasm]

150. pILE_biomass
   Protein processing cost [cytoplasm] + Protein polymerisation cost [cytoplasm] + Charged ILE tRNAs [cytoplasm] + Protein tranlocation cost [cytoplasm] + H2O [cytoplasm] => pILE [biomass] + 2 H+ [cytoplasm] + ILE_tRNAs [cytoplasm]

151. pASP_biomass
   Protein processing cost [cytoplasm] + Protein tranlocation cost [cytoplasm] + H2O [cytoplasm] + Charged ASP tRNAs [cytoplasm] + Protein polymerisation cost [cytoplasm] => pASP [biomass] + 2 H+ [cytoplasm] + ASP_tRNAs [cytoplasm]

152. pMET_biomass
   Protein processing cost [cytoplasm] + Charged MET tRNAs [cytoplasm] + Protein tranlocation cost [cytoplasm] + H2O [cytoplasm] + Protein polymerisation cost [cytoplasm] => pMET [biomass] + MET_tRNAs [cytoplasm] + 2 H+ [cytoplasm]

153. pLYS_biomass
   Protein processing cost [cytoplasm] + Charged LYS tRNAs [cytoplasm] + Protein tranlocation cost [cytoplasm] + Protein polymerisation cost [cytoplasm] + H2O [cytoplasm] => pLYS [biomass] + LYS_tRNAs [cytoplasm] + 2 H+ [cytoplasm]

154. pARG_biomass
   Protein processing cost [cytoplasm] + Protein tranlocation cost [cytoplasm] + Charged ARG tRNAs [cytoplasm] + H2O [cytoplasm] + Protein polymerisation cost [cytoplasm] => ARG_tRNAs [cytoplasm] + pARG [biomass] + 2 H+ [cytoplasm]

155. pGLY_biomass
   Charged GLY tRNAs [cytoplasm] + Protein processing cost [cytoplasm] + Protein tranlocation cost [cytoplasm] + H2O [cytoplasm] + Protein polymerisation cost [cytoplasm] => 2 H+ [cytoplasm] + pGLY [biomass] + GLY_tRNAs [cytoplasm]

156. pSER_biomass
   Protein processing cost [cytoplasm] + Protein tranlocation cost [cytoplasm] + H2O [cytoplasm] + Protein polymerisation cost [cytoplasm] + Charged SER tRNAs [cytoplasm] => SER_tRNAs [cytoplasm] + pSER [biomass] + 2 H+ [cytoplasm]

157. pLEU_biomass
   Protein processing cost [cytoplasm] + Protein polymerisation cost [cytoplasm] + Protein tranlocation cost [cytoplasm] + Charged LEU tRNAs [cytoplasm] + H2O [cytoplasm] => pLEU [biomass] + 2 H+ [cytoplasm] + LEU_tRNAs [cytoplasm]

158. pTRP_biomass
   Protein processing cost [cytoplasm] + Protein polymerisation cost [cytoplasm] + Charged TRP tRNAs [cytoplasm] + Protein tranlocation cost [cytoplasm] + H2O [cytoplasm] => pTRP [biomass] + 2 H+ [cytoplasm] + Charged TRP tRNAs [cytoplasm]

159. pPHE_biomass
   Protein processing cost [cytoplasm] + Charged PHE tRNAs [cytoplasm] + H2O [cytoplasm] + Protein tranlocation cost [cytoplasm] + Protein polymerisation cost [cytoplasm] => PHE_tRNAs [cytoplasm] + 2 H+ [cytoplasm] + pPHE [biomass]

160. pVAL_biomass
   Protein processing cost [cytoplasm] + H2O [cytoplasm] + Protein polymerisation cost [cytoplasm] + Protein tranlocation cost [cytoplasm] + Charged VAL tRNAs [cytoplasm] => VAL_tRNAs [cytoplasm] + 2 H+ [cytoplasm] + pVAL [biomass]

161. pALA_biomass
   Protein processing cost [cytoplasm] + Charged ALA tRNAs [cytoplasm] + H2O [cytoplasm] + Protein tranlocation cost [cytoplasm] + Protein polymerisation cost [cytoplasm] => ALA_tRNAs [cytoplasm] + pALA [biomass] + 2 H+ [cytoplasm]

162. pTYR_biomass
   Protein processing cost [cytoplasm] + H2O [cytoplasm] + Protein polymerisation cost [cytoplasm] + Charged TYR tRNAs [cytoplasm] + Protein tranlocation cost [cytoplasm] => pTYR [biomass] + 2 H+ [cytoplasm] + TYR_tRNAs [cytoplasm]

163. pPRO_biomass
   Protein processing cost [cytoplasm] + Charged PRO tRNAs [cytoplasm] + Protein tranlocation cost [cytoplasm] + Protein polymerisation cost [cytoplasm] + H2O [cytoplasm] => Charged PRO tRNAs [cytoplasm] + 2 H+ [cytoplasm] + pPRO [biomass]

164. pASN_biomass
   Protein processing cost [cytoplasm] + Charged ASN tRNAs [cytoplasm] + H2O [cytoplasm] + Protein tranlocation cost [cytoplasm] + Protein polymerisation cost [cytoplasm] => ASN_tRNAs [cytoplasm] + pASN [biomass] + 2 H+ [cytoplasm]

165. pGLN_biomass
   Protein processing cost [cytoplasm] + Protein polymerisation cost [cytoplasm] + Protein tranlocation cost [cytoplasm] + H2O [cytoplasm] + Charged GLN tRNAs [cytoplasm] => GLN_tRNAs [cytoplasm] + pGLN [biomass] + 2 H+ [cytoplasm]

166. pHIS_biomass
   Protein processing cost [cytoplasm] + Charged HIS tRNAs [cytoplasm] + Protein tranlocation cost [cytoplasm] + Protein polymerisation cost [cytoplasm] + H2O [cytoplasm] => HIS_tRNAs [cytoplasm] + pHIS [biomass] + 2 H+ [cytoplasm]

167. pCYS_biomass
   Protein processing cost [cytoplasm] + Charged CYS tRNAs [cytoplasm] + H2O [cytoplasm] + Protein tranlocation cost [cytoplasm] + Protein polymerisation cost [cytoplasm] => Charged CYS tRNAs [cytoplasm] + 2 H+ [cytoplasm] + pCYS [biomass]

168. PROTON_ATPase_c
   0.45 H+ [cytoplasm] + H2O [cytoplasm] + 0.65 ATP [cytoplasm] + 0.35 aATP [cytoplasm] => 0.7 Pi [cytoplasm] + 0.5 ADP [cytoplasm] + H+ [extracellular] + 0.3 aPi [cytoplasm] + 0.5 aADP [cytoplasm]

169. AMP_ATP_xc
   0.35 aATP [cytoplasm] + 0.65 ATP [cytoplasm] + AMP [peroxisome] + 0.35 H+ [peroxisome] <=> 0.65 ATP [peroxisome] + 0.35 aATP [peroxisome] + 0.35 H+ [cytoplasm] + AMP [cytoplasm]

170. HYPO Alpha-Beta-Oxidation (A_B_oxidation_x)
   8 H2O + CPD-14927 + 7 CO-A + 2-KETOGLUTARATE + 0.7 aATP + NADPH + 1.3 ATP + 7 NAD + 7 OXYGEN-MOLECULE => 6 HYDROGEN-PEROXIDE + 0.7 aPPI + NADP + 3 PROPIONYL-COA + Succinate + 7 H+ + 2 AMP + ISOBUTYRYL-COA + 3 ACETYL-COA + 2 CARBON-DIOXIDE + 1.3 PPi + 7 NADH  (peroxisome)

171. HYPO IPP biosynthesis (IPP_biosynthesis_c)
   3 ACETYL-COA + 1.26 H+ + H2O + 2 NADPH + 1.95 ATP + 1.05 aATP => 2 NADP + 0.51 DELTA3-ISOPENTENYL-PP + 3 CO-A + 0.3 aPi + 0.7 Pi + 1.5 ADP + 1.5 aADP + CARBON-DIOXIDE + 0.49 DELTA3-ISOPENTENYL-PP  (cytoplasm)